Path2Models BMID000000140948: Aflatoxin biosynthesis
Organism: Bifidobacterium longum (strain DJO10A)
1 reaction and 1 gene.
The model assigns no subsystems; reactions are grouped by the KEGG pathway of their KEGG reaction, so a group may be only a fragment of its pathway. Arrows are two-way because the pipeline did not curate directions.

1. Acetyl-CoA:carbon-dioxide ligase (ADP-forming) (MNXR358_i), EC 6.4.1.2
   H(+) + malonyl-CoA(5-) + ADP + phosphate <=> acetyl-CoA(4-) + ATP + bicarbonate  (intracellular)
   Genes: BLD_1631
   KEGG R00742